Path2Models BMID000000142408: Fructose and mannose metabolism
Organism: Staphylococcus aureus (strain JKD6159)
13 reactions and 14 genes.
The model assigns no subsystems; reactions are grouped by the KEGG pathway of their KEGG reaction, so a group may be only a fragment of its pathway. Arrows are two-way because the pipeline did not curate directions.

reaction | equation | compartment | EC | gene rule | PMID
MNXR2184_i: D-fructose-1,6-bisphosphate D-glyceraldehyde-3-phosphate-lyase (glycerone-phosphate-forming) | D-fructofuranose 1,6-bisphosphate(4-) ⇌ D-glyceraldehyde 3-phosphate + glycerone phosphate | intracellular | 4.1.2.13 | SAA6159_02039 or SAA6159_02502 | -
MNXR5115_i: D-glyceraldehyde-3-phosphate aldose-ketose-isomerase | glycerone phosphate ⇌ D-glyceraldehyde 3-phosphate | intracellular | 5.3.1.1 | SAA6159_00731 | -
MNXR2185_i: D-Fructose 1-phosphate D-glyceraldehyde-3-phosphate-lyase | D-glyceraldehyde + glycerone phosphate ⇌ D-fructofuranose 1-phosphate(2-) | intracellular | 4.1.2.13 | SAA6159_02039 or SAA6159_02502 | -
MNXR59461_i: Protein-N(pai)-phosphohistidine:sugar N(pai)-phosphotransferase | 2 H(+) + Protein histidine + D-fructofuranose 1-phosphate(2-) ⇌ beta-D-fructofuranose + Protein N(pi)-phospho-L-histidine | intracellular | 2.7.1.69 | SAA6159_00655 or SAA6159_02537 | -
MNXR35750_i: Protein-N(pai)-phosphohistidine:sugar N(pai)-phosphotransferase | 2 H(+) + Protein histidine + D-sorbitol-6-phosphate ⇌ D-mannitol + Protein N(pi)-phospho-L-histidine | intracellular | 2.7.1.69 | SAA6159_02065 or SAA6159_02067 | -
MNXR35952_i: ATP:D-fructose 6-phosphotransferase | H(+) + ADP + beta-D-fructofuranose 6-phosphate(2-) ⇌ beta-D-fructofuranose + ATP | intracellular | 2.7.1.1, 2.7.1.4 | SAA6159_01953 | -
MNXR20480_i: ATP:D-fructose 1-phosphotransferase | H(+) + ADP + D-fructofuranose 1-phosphate(2-) ⇌ beta-D-fructofuranose + ATP | intracellular | 2.7.1.3 | SAA6159_00655 or SAA6159_02537 | -
MNXR2301_i: ATP:D-fructose-1-phosphate 6-phosphotransferase | H(+) + D-fructofuranose 1,6-bisphosphate(4-) + ADP ⇌ ATP + D-fructofuranose 1-phosphate(2-) | intracellular | 2.7.1.56 | SAA6159_00654 | -
MNXR39694_i: ATP:D-fructose-6-phosphate 1-phosphotransferase | H(+) + D-fructofuranose 1,6-bisphosphate(4-) + ADP ⇌ ATP + beta-D-fructofuranose 6-phosphate(2-) | intracellular | 2.7.1.11 | SAA6159_01622 or SAA6159_02412 | -
MNXR39683_i: D-Fructose-1,6-bisphosphate 1-phosphohydrolase | H2O + D-fructofuranose 1,6-bisphosphate(4-) ⇌ beta-D-fructofuranose 6-phosphate(2-) + phosphate | intracellular | 3.1.3.11 | SAA6159_02412 or SAA6159_01622 | -
MNXR35749_i: D-Mannitol-1-phosphate:NAD+ 5-oxidoreductase | H(+) + NADH(2-) + beta-D-fructofuranose 6-phosphate(2-) ⇌ NAD(+) + D-sorbitol-6-phosphate | intracellular | 1.1.1.140, 1.1.1.17 | SAA6159_02068 | -
MNXR35641_i: D-mannose-6-phosphate aldose-ketose-isomerase | beta-D-fructofuranose 6-phosphate(2-) ⇌ D-mannopyranose 6-phosphate(2-) | intracellular | 5.3.1.8 | SAA6159_02057 or SAA6159_02538 | -
MNXR39690_i: diphosphate:D-fructose-6-phosphate 1-phosphotransferase | H(+) + D-fructofuranose 1,6-bisphosphate(4-) + phosphate ⇌ diphosphate(3-) + beta-D-fructofuranose 6-phosphate(2-) | intracellular | 2.7.1.90 | SAA6159_01622 or SAA6159_02412 | -

Genes: SAA6159_02039, SAA6159_02502, SAA6159_00731, SAA6159_01622, SAA6159_02412, SAA6159_00655, SAA6159_02537, SAA6159_02065, SAA6159_02067, SAA6159_01953, SAA6159_02068, SAA6159_02057, SAA6159_02538, SAA6159_00654